189518.3 (emmamglass/PATHGENN): Phenylalanine metabolism
Organism: Leptospira interrogans serovar Lai str. 56601
17 reactions and 25 genes.
The model file names no subsystems; reactions are grouped by the subsystem or pathway that their identifiers have in BiGG, VMH, KEGG or MetaCyc, so a group may be only a fragment of its pathway.
Identifiers like aalg:AREALGSMS7_02917 are KEGG genes, often of other species, which seem to stand in for this genome's matching genes.

reaction | equation | compartment | EC | gene rule | PMID
rxn38535_c: 3-oxo-5,6-dehydrosuberyl-CoA thiolase | (5Z)-7-carboxy-3-oxohept-5-enoyl-CoA + CoA <-> 5-Carboxy-2-pentenoyl-CoA + Acetyl-CoA | cytosol | 2.3.1.16 | aalg:AREALGSMS7_02917 or lie:LIF_A0748 | -
rxn00598_c: Succinyl-CoA:acetyl-CoA C-acyltransferase | Acetyl-CoA + Succinyl-CoA <-> 3-Oxoadipyl-CoA + CoA | cytosol | 2.3.1.-, 2.3.1.16, 2.3.1.174 | lil:LA_2689 or lil:LA_4114 | -
rxn37816_c: 2,3-Dehydroadipyl-Coa Hydratase | (3S)-3-Hydroxyadipyl-CoA <-> H2O + 5-Carboxy-2-pentenoyl-CoA | cytosol | 4.2.1.17 | lil:LA_1032 or lie:LIF_A2931 or lie:LIF_A2699 | -
rxn16678_c: 2-(1,2-Epoxy-1,2-Dihydrophenyl)Acetyl-Coa Isomerase | 2-Oxepin-2(3H)-ylideneacetyl-CoA -> 2-(1,2-Epoxy-1,2-dihydrophenyl)acetyl-CoA | cytosol | 5.3.3.18 | aalg:AREALGSMS7_02917 or lie:LIF_A0748 | -
rxn32389_c: 2-phenylacetamide amidohydrolase | 2-Phenylacetamide + H2O + H+ <-> NH3 + PACT | cytosol | 3.5.1.4 | lagg:B0E33_10030 or lil:LA_1333 | -
rxn30045_c: Phenylacetate-Coa Ligase | PACT + ATP + CoA -> Phenylacetyl-CoA + PPi + AMP + 2 H+ | cytosol | 6.2.1.30 | dwd:DSCW_47150 | -
rxn04999_c: phenylacetyl-CoA:quinone oxidoreductase | H2O + 2 Chinone + Phenylacetyl-CoA <-> Phenylglyoxylyl-CoA + 2 Quinol | cytosol | 1.17.5.1 | tak:Tharo_1296 | -
rxn05047_c: phenylglyoxylyl-CoA hydrolase | H2O + Phenylglyoxylyl-CoA -> Benzoylformate + CoA + H+ | cytosol | 3.1.2.25 | tak:Tharo_1296 | -
rxn16679_c: Phenylacetyl-Coa:Oxygen Oxidoreductase (1,2-Epoxidizing) | NADPH + O2 + H+ + Phenylacetyl-CoA -> H2O + NADP + 2-(1,2-Epoxy-1,2-dihydrophenyl)acetyl-CoA | cytosol | 1.14.13.149 | fse:DI487_07280 or bagr:BA6348_06555 | -
rxn16681_c: R09840 | H2O + Phenylacetyl-CoA -> 2-phenylacetate + CoA + H+ | cytosol | 3.1.2.- | cct:CC1_05430 | -
rxn01610_c: Phenylpropanoate:NAD+ delta2-oxidoreductase | (E)-Cinnamate + NADH + H+ <-> Phenylpropanoate + NAD | cytosol | 1.3.1.31 | cbei:LF65_02094 | -
rxn04597_c: 3-phenylpropanoate,NADH:oxygen oxidoreductase (2,3-hydroxylating) | NADH + O2 + H+ + Phenylpropanoate -> cis-3-(3-carboxyethyl)-3,5-cyclohexadiene-1,2-diol + NAD | cytosol | 1.14.12.19 | lil:LA_3561 | -
rxn19157_c: Aminephen-Rxn.P | Phenethylamine + H2O + O2 -> alpha-Tolualdehyde + NH3 + H2O2 | cytosol | 1.4.3.21, 1.4.3.4, 1.4.3.6 | cthe:Chro_2389 or poa:CW731_07575 | -
rxn38254_c: Phenylalanine Transaminase | Phenylpyruvate + L-Glutamate <-> L-Phenylalanine + 2-Oxoglutarate | cytosol | 2.6.1.1, 2.6.1.5, 2.6.1.57 | lil:LA_1182 or lil:LA_2130 or pab:PAB1523 or kst:KSMBR1_2855 | -
rxn33688_c: Caffeoyl-CoA O-methyltransferase | Caffeoyl-CoA + S-Adenosyl-L-methionine <-> Feruloyl-CoA + S-Adenosyl-homocysteine + H+ | cytosol | 2.1.1.104 | npu:Npun_R3683 or hyj:FHG12_12845 | -
rxn01037_c: N-Benzoylglycine amidohydrolase | Hippurate + H2O <-> Glycine + Benzoate | cytosol | 3.5.1.32 | ngg:RG540_CH38170 | -
rxn04598_c: trans-Cinnamate,NADH:oxygen oxidoreductase (2,3-hydroxylating) | NADH + O2 + H+ + (E)-Cinnamate -> cis-3-(3-Carboxyethenyl)-3,5-cyclohexadiene-1,2-diol + NAD | cytosol | 1.14.12.19 | lil:LA_3561 | -